De Novo Triacylglycerol Biosynthesis TG(20:4(8Z,11Z,14Z,17Z)/22:0/22:5(7Z,10Z,13Z,16Z,19Z)) (SMP0092165, PW093186)

Organism: Rattus norvegicus
Category: Metabolic

Summary
A triglyceride (TG, triacylglycerol, TAG, or triacylglyceride) is an ester derived from glycerol and three fatty acids. Triglycerides are the main constituents of body fat in humans and other animals, as well as vegetable fat. They are also present in the blood to enable the bidirectional transference of adipose fat and blood glucose from the liver, and are a major component of human skin oils (Wikipedia). De novo biosynthesis of triglycerides is also known as the phosphatidic acid pathway, and it is mainly associated with the liver and adipose tissue. All membrane-localized enzymes are coloured dark green in the image. First, dihydroxyacetone phosphate (or glycerone phosphate) from glycolysis is used by the cytosolic enzyme glycerol-3-phosphate dehydrogenase [NAD(+)] to synthesize sn-glycerol 3-phosphate. Second, the mitochondrial outer membrane enzyme glycerol-3-phosphate acyltransferase esterifies an acyl-group to the sn-1 position of sn-glycerol 3-phosphate to form 1-acyl-sn-glycerol 3-phosphate (lysophosphatidic acid or LPA). The next three steps are localized to the endoplasmic reticulum membrane. The enzyme 1-acyl-sn-glycerol-3-phosphate acyltransferase converts LPA into phosphatidic acid (1,2-diacyl-sn-glycerol 3-phosphate) by esterifying an acyl-group to the sn-2 position of the glycerol backbone. Next, magnesium-dependent phosphatidate phosphatase catalyzes the conversion of phosphatidic acid into diacylglycerol. Last, the enzyme diacylglycerol O-acyltransferase synthesizes triacylglycerol from diacylglycerol and a fatty acyl-CoA.

Proteins
Glycerol-3-phosphate dehydrogenase [NAD(+)] (Gpd1l, D3ZAP9); Glycerol-3-phosphate acyltransferase 2, mitochondrial (Gpat2, D3ZI76); 1-acylglycerol-3-phosphate O-acyltransferase 1; Lipin 2; Diacylglycerol O-acyltransferase 1 (Dgat1, Q9ERM3)

Metabolites
Clupanodonoyl-CoA; Coenzyme A; DG(20:4(8Z,11Z,14Z,17Z)/22:0/0:0); Dihydroxyacetone phosphate; Docosanoyl-CoA; Eicosatetraenoyl-CoA; Glycerol 3-phosphate; Hydrogen Ion; LPA(20:4(8Z,11Z,14Z,17Z)/0:0); NAD; NADH; PA(20:4(8Z,11Z,14Z,17Z)/22:0); Phosphate; TG(20:4(8Z,11Z,14Z,17Z)/22:0/22:5(7Z,10Z,13Z,16Z,19Z)); Water

Reactions and transport
1. NADH + Dihydroxyacetone phosphate + Hydrogen Ion => NAD + Glycerol 3-phosphate; catalysed by Glycerol-3-phosphate dehydrogenase [NAD(+)], cytoplasmic (Gpd1l)
2. Eicosatetraenoyl-CoA + Glycerol 3-phosphate => Coenzyme A + LPA(20:4(8Z,11Z,14Z,17Z)/0:0); catalysed by Glycerol-3-phosphate acyltransferase 2, mitochondrial (Gpat2)
3. Transport: LPA(20:4(8Z,11Z,14Z,17Z)/0:0) [Mitochondrial Outer Membrane] => LPA(20:4(8Z,11Z,14Z,17Z)/0:0) [Endoplasmic Reticulum Membrane]
4. LPA(20:4(8Z,11Z,14Z,17Z)/0:0) + Docosanoyl-CoA => Coenzyme A + PA(20:4(8Z,11Z,14Z,17Z)/22:0); catalysed by 1-acylglycerol-3-phosphate O-acyltransferase 1
5. PA(20:4(8Z,11Z,14Z,17Z)/22:0) + Water => DG(20:4(8Z,11Z,14Z,17Z)/22:0/0:0) + Phosphate; catalysed by Lipin 2
6. Clupanodonoyl-CoA + DG(20:4(8Z,11Z,14Z,17Z)/22:0/0:0) => Coenzyme A + TG(20:4(8Z,11Z,14Z,17Z)/22:0/22:5(7Z,10Z,13Z,16Z,19Z)); catalysed by Diacylglycerol O-acyltransferase (Dgat1)

Linked pathways
Glycolysis via Dihydroxyacetone phosphate